A KEGG organism pathway
Organism: Pseudobacillus badius (Prokaryotes > Bacteria > Bacilli > Pseudobacillus) (part 3 of 3)
Projected from a reference pathway through KEGG orthologs, so not all of it need apply to this organism.

Further reactions:
  L-Proline <=> (S)-1-Pyrroline-5-carboxylate. L-Proline + Quinone <=> (S)-1-Pyrroline-5-carboxylate + Hydroquinone (R01253, EC 1.5.5.2). Catalysed by proline dehydrogenase: K7T73_02800, K7T73_20675.
  ATP + Glycerol <=> ADP + sn-Glycerol 3-phosphate (R00847, EC 2.7.1.30). Catalysed by glycerol kinase: glpK (K7T73_06670).
  Links Glycerol and Glycerone. Glycerol + NAD+ <=> Glycerone + NADH + H+ (R01034, EC 1.1.1.6). Catalysed by glycerol dehydrogenase: K7T73_21350.
  Links D-Glyceraldehyde and D-Glycerate. D-Glyceraldehyde + NAD+ + H2O <=> D-Glycerate + NADH + H+ (R01752, EC 1.2.1.3). Catalysed by aldehyde dehydrogenase (NAD+): K7T73_07535, K7T73_17840, K7T73_21160, K7T73_21280.
  CDP-diacylglycerol <=> Phosphatidylserine. CDP-diacylglycerol + L-Serine <=> CMP + Phosphatidylserine (R01800, EC 2.7.8.8). Catalysed by CDP-diacylglycerol---serine O-phosphatidyltransferase: pssA (K7T73_13625).
  Phosphatidylserine <=> Phosphatidylethanolamine. Phosphatidylserine <=> Phosphatidylethanolamine + CO2 (R02055, EC 4.1.1.65). Catalysed by phosphatidylserine decarboxylase: K7T73_13620.
  Phosphatidate <=> CDP-diacylglycerol. CTP + Phosphatidate <=> Diphosphate + CDP-diacylglycerol (R01799, EC 2.7.7.41). Catalysed by phosphatidate cytidylyltransferase: K7T73_06380.
  Phosphatidate <=> 1-Acyl-sn-glycerol 3-phosphate. Phosphatidate + CoA <=> 1-Acyl-sn-glycerol 3-phosphate + Acyl-CoA (R02241, EC 2.3.1.51). Catalysed by 1-acyl-sn-glycerol-3-phosphate acyltransferase: K7T73_11670.
  1,2-Diacyl-sn-glycerol <=> Phosphatidate. ATP + 1,2-Diacyl-sn-glycerol <=> ADP + Phosphatidate (R02240, EC 2.7.1.107). Catalysed by diacylglycerol kinase (ATP): K7T73_02440.
  Phosphatidylethanolamine <=> Phosphatidyl-N-methylethanolamine. S-Adenosyl-L-methionine + Phosphatidylethanolamine <=> S-Adenosyl-L-homocysteine + Phosphatidyl-N-methylethanolamine (R02056, EC 2.1.1.17). Catalysed by phosphatidylethanolamine/phosphatidyl-N-methylethanolamine N-methyltransferase: K7T73_09220.
  Phosphatidyl-N-methylethanolamine <=> Phosphatidyl-N-dimethylethanolamine. S-Adenosyl-L-methionine + Phosphatidyl-N-methylethanolamine <=> S-Adenosyl-L-homocysteine + Phosphatidyl-N-dimethylethanolamine (R03424, EC 2.1.1.71). Catalysed by phosphatidylethanolamine/phosphatidyl-N-methylethanolamine N-methyltransferase: K7T73_09220.
  Phosphatidyl-N-dimethylethanolamine <=> Phosphatidylcholine. S-Adenosyl-L-methionine + Phosphatidyl-N-dimethylethanolamine <=> S-Adenosyl-L-homocysteine + Phosphatidylcholine (R01320, EC 2.1.1.71). Catalysed by phosphatidylethanolamine/phosphatidyl-N-methylethanolamine N-methyltransferase: K7T73_09220.
  ADP <=> ATP. ATP + NDP <=> ADP + Nucleoside triphosphate (R00331, EC 2.7.4.6). Catalysed by nucleoside-diphosphate kinase: ndk (K7T73_11600).
  L-Ornithine <=> L-Glutamate 5-semialdehyde. L-Ornithine + 2-Oxoglutarate <=> L-Glutamate 5-semialdehyde + L-Glutamate (R00667, EC 2.6.1.13). Catalysed by ornithine--oxo-acid transaminase: K7T73_15680.
  L-Glutamate 5-semialdehyde <=> L-Glutamyl 5-phosphate. L-Glutamate 5-semialdehyde + Orthophosphate + NADP+ <=> L-Glutamyl 5-phosphate + NADPH + H+ (R03313, EC 1.2.1.41). Catalysed by glutamate-5-semialdehyde dehydrogenase: K7T73_08440.
  N-Acetyl-L-glutamate 5-semialdehyde <=> N-Acetyl-L-glutamate 5-phosphate. N-Acetyl-L-glutamate 5-semialdehyde + Orthophosphate + NADP+ <=> N-Acetyl-L-glutamate 5-phosphate + NADPH + H+ (R03443, EC 1.2.1.38). Catalysed by N-acetyl-gamma-glutamyl-phosphate reductase: argC (K7T73_02425).
  S-Adenosylmethioninamine + Putrescine <=> Spermidine. S-Adenosylmethioninamine + Putrescine <=> 5'-Methylthioadenosine + Spermidine (R01920, EC 2.5.1.16). Catalysed by spermidine synthase: speE (K7T73_18215), speE (K7T73_18955).
  sn-Glycerol 3-phosphate <=> Glycerone phosphate. sn-Glycerol 3-phosphate + NAD+ <=> Glycerone phosphate + NADH + H+ (R00842, EC 1.1.1.94). Catalysed by glycerol-3-phosphate dehydrogenase (NAD(P)+): K7T73_11650.
  sn-Glycerol 3-phosphate <=> Glycerone phosphate. sn-Glycerol 3-phosphate + NADP+ <=> Glycerone phosphate + NADPH + H+ (R00844, EC 1.1.1.94). Catalysed by glycerol-3-phosphate dehydrogenase (NAD(P)+): K7T73_11650.
  sn-Glycerol 3-phosphate <=> Glycerone phosphate. sn-Glycerol 3-phosphate + FAD <=> Glycerone phosphate + FADH2 (R00848, EC 1.1.5.3). Catalysed by glycerol-3-phosphate dehydrogenase: K7T73_06675.
  sn-Glycerol 3-phosphate <=> 1-Acyl-sn-glycerol 3-phosphate. Acyl phosphate + sn-Glycerol 3-phosphate <=> 1-Acyl-sn-glycerol 3-phosphate + Orthophosphate (R12241, EC 2.3.1.275). Catalysed by acyl phosphate:glycerol-3-phosphate acyltransferase: plsY (K7T73_07410).
  D-Ribulose 5-phosphate <=> D-Xylulose 5-phosphate (R01529, EC 5.1.3.1). Catalysed by ribulose-phosphate 3-epimerase: rpe (K7T73_05995).
  2-Polyprenyl-6-methoxy-1,4-benzoquinone <=> 2-Polyprenyl-3-methyl-6-methoxy-1,4-benzoquinone. 2-Polyprenyl-6-methoxy-1,4-benzoquinone + S-Adenosyl-L-methionine <=> 2-Polyprenyl-3-methyl-6-methoxy-1,4-benzoquinone + S-Adenosyl-L-homocysteine (R08774). Catalysed by demethylmenaquinone methyltransferase / 2-methoxy-6-polyprenyl-1,4-benzoquinol methylase: K7T73_11610.
  D-Fructose 6-phosphate <=> D-Fructose 1,6-bisphosphate. ATP + D-Fructose 6-phosphate <=> ADP + D-Fructose 1,6-bisphosphate (R00756, EC 2.7.1.11). Catalysed by 6-phosphofructokinase 1: pfkA (K7T73_14705).
  D-Fructose 1,6-bisphosphate <=> Glycerone phosphate + D-Glyceraldehyde 3-phosphate (R01068, EC 4.1.2.13). Catalysed by fructose-bisphosphate aldolase, class II: K7T73_18865.
  D-Glyceraldehyde 3-phosphate <=> Glycerone phosphate (R01015, EC 5.3.1.1). Catalysed by triosephosphate isomerase (TIM): tpiA (K7T73_17070).
  D-Glyceraldehyde 3-phosphate <=> 3-Phospho-D-glyceroyl phosphate. D-Glyceraldehyde 3-phosphate + Orthophosphate + NAD+ <=> 3-Phospho-D-glyceroyl phosphate + NADH + H+ (R01061, EC 1.2.1.12, 1.2.1.59). Catalysed by glyceraldehyde 3-phosphate dehydrogenase (phosphorylating): gap (K7T73_17080); glyceraldehyde-3-phosphate dehydrogenase (NAD(P)+) (phosphorylating): K7T73_14625.
  D-Glyceraldehyde 3-phosphate <=> 3-Phospho-D-glyceroyl phosphate. D-Glyceraldehyde 3-phosphate + Orthophosphate + NADP+ <=> 3-Phospho-D-glyceroyl phosphate + NADPH + H+ (R01063, EC 1.2.1.59). Catalysed by glyceraldehyde-3-phosphate dehydrogenase (NAD(P)+) (phosphorylating): K7T73_14625.
  D-Glyceraldehyde 3-phosphate + D-Fructose 6-phosphate <=> D-Erythrose 4-phosphate + D-Xylulose 5-phosphate. D-Fructose 6-phosphate + D-Glyceraldehyde 3-phosphate <=> D-Erythrose 4-phosphate + D-Xylulose 5-phosphate (R01067, EC 2.2.1.1). Catalysed by transketolase: tkt (K7T73_07185).
  D-Glyceraldehyde 3-phosphate + Sedoheptulose 7-phosphate <=> D-Xylulose 5-phosphate + D-Ribose 5-phosphate. Sedoheptulose 7-phosphate + D-Glyceraldehyde 3-phosphate <=> D-Ribose 5-phosphate + D-Xylulose 5-phosphate (R01641, EC 2.2.1.1). Catalysed by transketolase: tkt.
  D-Ribose 5-phosphate <=> 5-Phospho-alpha-D-ribose 1-diphosphate. ATP + D-Ribose 5-phosphate <=> AMP + 5-Phospho-alpha-D-ribose 1-diphosphate (R01049, EC 2.7.6.1). Catalysed by ribose-phosphate pyrophosphokinase: K7T73_00290.
  D-Ribose 5-phosphate <=> D-Ribulose 5-phosphate (R01056, EC 5.3.1.6). Catalysed by ribose 5-phosphate isomerase B: rpiB (K7T73_18795).
  D-Glyceraldehyde 3-phosphate + Sedoheptulose 7-phosphate <=> D-Erythrose 4-phosphate + D-Fructose 6-phosphate. Sedoheptulose 7-phosphate + D-Glyceraldehyde 3-phosphate <=> D-Erythrose 4-phosphate + D-Fructose 6-phosphate (R08575, EC 2.2.1.2). Catalysed by transaldolase: fsa (K7T73_18860).
  D-Fructose 6-phosphate <=> D-Fructose 1,6-bisphosphate. D-Fructose 1,6-bisphosphate + H2O <=> D-Fructose 6-phosphate + Orthophosphate (R00762, EC 3.1.3.11). Catalysed by fructose-1,6-bisphosphatase II: glpX (K7T73_18850).
  2-Oxoadipate <=> Glutaryl-CoA. 2-Oxoadipate + CoA + NAD+ <=> Glutaryl-CoA + CO2 + NADH + H+ (R01933, EC 1.2.1.-). Catalysed by dihydrolipoyl dehydrogenase: lpdA; 2-oxoglutarate dehydrogenase E2 component (dihydrolipoamide succinyltransferase): odhB.
  Indole <=> L-Tryptophan. L-Serine + Indole <=> L-Tryptophan + H2O (R00674, EC 4.2.1.20). Catalysed by tryptophan synthase alpha chain: trpA; tryptophan synthase beta chain: trpB.
  S-Adenosyl-L-methionine <=> S-Adenosylmethioninamine. S-Adenosyl-L-methionine + H+ <=> S-Adenosylmethioninamine + CO2 (R00178, EC 4.1.1.50). Catalysed by S-adenosylmethionine decarboxylase: speD (K7T73_05015), speD (K7T73_14620).
  2,3,4,5-Tetrahydrodipicolinate <=> N-Acetyl-L-2-amino-6-oxopimelate. 2,3,4,5-Tetrahydrodipicolinate + Acetyl-CoA + H2O <=> N-Acetyl-L-2-amino-6-oxopimelate + CoA (R04364, EC 2.3.1.89). Catalysed by tetrahydrodipicolinate N-acetyltransferase: dapD (K7T73_05415).
  L-Arginine <=> Urea + L-Ornithine. L-Arginine + H2O <=> L-Ornithine + Urea (R00551, EC 3.5.3.1). Catalysed by arginase: rocF (K7T73_00955).
  Urea <=> Urea-1-carboxylate. ATP + Urea + HCO3- <=> ADP + Orthophosphate + Urea-1-carboxylate (R00774, EC 6.3.4.6). Catalysed by urea/guanidine carboxylase: K7T73_17995, K7T73_19345, K7T73_19415.
  L-Arginine <=> Agmatine. L-Arginine <=> Agmatine + CO2 (R00566, EC 4.1.1.19). Catalysed by arginine decarboxylase: K7T73_05505.
  Agmatine <=> Putrescine. Agmatine + H2O <=> Putrescine + Urea (R01157, EC 3.5.3.11). Catalysed by agmatinase: speB (K7T73_17050), speB (K7T73_18950).
  Propanoyl-CoA <=> (S)-Methylmalonyl-CoA. ATP + Propanoyl-CoA + HCO3- <=> ADP + Orthophosphate + (S)-Methylmalonyl-CoA (R01859, EC 6.4.1.3). Catalysed by propionyl-CoA carboxylase beta subunit: K7T73_12010.
  Prephenate <=> 3-(4-Hydroxyphenyl)pyruvate. Prephenate + NAD+ <=> 3-(4-Hydroxyphenyl)pyruvate + CO2 + NADH + H+ (R01728, EC 1.3.1.12). Catalysed by prephenate dehydrogenase: K7T73_11570.
  Isocitrate <=> Oxalosuccinate. Isocitrate + NADP+ <=> Oxalosuccinate + NADPH + H+ (R01899, EC 1.1.1.42). Catalysed by isocitrate dehydrogenase: icd (K7T73_14675).
  Oxalosuccinate <=> 2-Oxoglutarate. Oxalosuccinate <=> 2-Oxoglutarate + CO2 (R00268, EC 1.1.1.42). Catalysed by isocitrate dehydrogenase: icd.
  (S)-Malate <=> Oxaloacetate. (S)-Malate + Quinone <=> Oxaloacetate + Hydroquinone (R00361, EC 1.1.5.4). Catalysed by malate dehydrogenase (quinone): K7T73_02485.
  (S)-Malate <=> Fumarate. (S)-Malate <=> Fumarate + H2O (R01082, EC 4.2.1.2). Catalysed by fumarate hydratase, class I: K7T73_03240; fumarate hydratase, class II: fumC (K7T73_03740).
  D-Glucose 1-phosphate <=> alpha-D-Glucose 6-phosphate (R00959, EC 5.4.2.2). Catalysed by phosphoglucomutase: K7T73_20495.
  D-Glucose 1-phosphate <=> D-Glucose 6-phosphate (R08639, EC 5.4.2.2). Catalysed by phosphoglucomutase: K7T73_20495.
  1D-myo-Inositol 3-phosphate <=> myo-Inositol. 1D-myo-Inositol 3-phosphate + H2O <=> myo-Inositol + Orthophosphate (R01187, EC 3.1.3.25). Catalysed by myo-inositol-1(or 4)-monophosphatase: K7T73_05525.
  L-Homoserine <=> O-Succinyl-L-homoserine. Succinyl-CoA + L-Homoserine <=> CoA + O-Succinyl-L-homoserine (R01777, EC 2.3.1.46). Catalysed by homoserine O-succinyltransferase/O-acetyltransferase: metA (K7T73_02910).
  O-Succinyl-L-homoserine <=> Succinate + L-Cystathionine. O-Succinyl-L-homoserine + L-Cysteine <=> L-Cystathionine + Succinate (R03260, EC 2.5.1.48). Catalysed by cystathionine gamma-synthase: K7T73_05245.
  Succinate <=> Succinyl-CoA. ATP + Succinate + CoA <=> ADP + Orthophosphate + Succinyl-CoA (R00405, EC 6.2.1.5). Catalysed by succinyl-CoA synthetase alpha subunit: sucD (K7T73_06155); succinyl-CoA synthetase beta subunit: sucC (K7T73_06150).
  Succinate <=> Fumarate. Quinone + Succinate <=> Hydroquinone + Fumarate (R02164, EC 1.3.5.1). Catalysed by succinate dehydrogenase flavoprotein subunit: sdhA (K7T73_14235); succinate dehydrogenase iron-sulfur subunit: sdhB (K7T73_14230); succinate dehydrogenase cytochrome b subunit: K7T73_14240.
  Succinate <=> Succinyl-CoA. Succinyl-CoA + Acetate <=> Acetyl-CoA + Succinate (R10343, EC 2.8.3.18). Catalysed by succinyl-CoA:acetate CoA-transferase: K7T73_19110.
  L-Threonine <=> 2-Oxobutanoate. L-Threonine <=> 2-Oxobutanoate + Ammonia (R00996, EC 4.3.1.19). Catalysed by threonine dehydratase: ilvA.
  Fe-coproporphyrin III <=> Coproporphyrin III. Fe-coproporphyrin III + 2 H+ <=> Coproporphyrin III + Fe2+ (R11329, EC 4.99.1.9). Catalysed by protoporphyrin/coproporphyrin ferrochelatase: hemH.
  Aminofructose 6-phosphate <=> Iminoerythrose 4-phosphate. Aminofructose 6-phosphate + D-Ribose 5-phosphate <=> Iminoerythrose 4-phosphate + Sedoheptulose 7-phosphate (R06590, EC 2.2.1.1). Catalysed by transketolase: tkt.
  AMP <=> ADP. ATP + AMP <=> 2 ADP (R00127, EC 2.7.4.3). Catalysed by adenylate kinase: K7T73_00775.
  IMP <=> 1-(5'-Phosphoribosyl)-5-formamido-4-imidazolecarboxamide. IMP + H2O <=> 1-(5'-Phosphoribosyl)-5-formamido-4-imidazolecarboxamide (R01127, EC 3.5.4.10). Catalysed by phosphoribosylaminoimidazolecarboxamide formyltransferase / IMP cyclohydrolase: purH (K7T73_02310).
  IMP <=> Xanthosine 5'-phosphate. IMP + NAD+ + H2O <=> Xanthosine 5'-phosphate + NADH + H+ (R01130, EC 1.1.1.205). Catalysed by IMP dehydrogenase: guaB (K7T73_00075).
  Xanthosine 5'-phosphate <=> Xanthine. Xanthosine 5'-phosphate + Diphosphate <=> Xanthine + 5-Phospho-alpha-D-ribose 1-diphosphate (R02142, EC 2.4.2.22, 2.4.2.8). Catalysed by hypoxanthine phosphoribosyltransferase: hpt (K7T73_00385); xanthine phosphoribosyltransferase: K7T73_11355.
  Xanthosine <=> Xanthine. Xanthosine + Orthophosphate <=> Xanthine + alpha-D-Ribose 1-phosphate (R02297, EC 2.4.2.1). Catalysed by purine-nucleoside phosphorylase: K7T73_11890; purine-nucleoside phosphorylase: deoD (K7T73_11165).
  L-Asparagine <=> L-Aspartate. L-Asparagine + H2O <=> L-Aspartate + Ammonia (R00485, EC 3.5.1.1). Catalysed by L-asparaginase: K7T73_11700.
  Sulfate <=> Adenylyl sulfate. ATP + Sulfate <=> Diphosphate + Adenylyl sulfate (R00529, EC 2.7.7.4). Catalysed by sulfate adenylyltransferase: sat (K7T73_08085), sat (K7T73_17345).
  L-Asparagine <=> L-Aspartate. ATP + L-Aspartate + L-Glutamine + H2O <=> AMP + Diphosphate + L-Asparagine + L-Glutamate (R00578, EC 6.3.5.4). Catalysed by asparagine synthase (glutamine-hydrolysing): asnB (K7T73_04765), asnB (K7T73_08120).
  N-Acetylornithine <=> L-Ornithine. N-Acetylornithine + H2O <=> Acetate + L-Ornithine (R00669, EC 3.5.1.16). Catalysed by acetylornithine deacetylase: K7T73_14540.
  Ethanol <=> Acetaldehyde. Ethanol + NAD+ <=> Acetaldehyde + NADH + H+ (R00754, EC 1.1.1.1). Catalysed by S-(hydroxymethyl)glutathione dehydrogenase / alcohol dehydrogenase: K7T73_03605; alcohol dehydrogenase, propanol-preferring: adhP (K7T73_16755).
  5-Phosphoribosylamine <=> 5-Phospho-alpha-D-ribose 1-diphosphate. 5-Phosphoribosylamine + Diphosphate + L-Glutamate <=> L-Glutamine + 5-Phospho-alpha-D-ribose 1-diphosphate + H2O (R01072, EC 2.4.2.14). Catalysed by amidophosphoribosyltransferase: purF (K7T73_02295).
  L-Leucine <=> 4-Methyl-2-oxopentanoate. L-Leucine + H2O + NAD+ <=> 4-Methyl-2-oxopentanoate + Ammonia + NADH + H+ (R01088, EC 1.4.1.9). Catalysed by leucine dehydrogenase: bcd.
  L-Leucine <=> 4-Methyl-2-oxopentanoate. L-Leucine + 2-Oxoglutarate <=> 4-Methyl-2-oxopentanoate + L-Glutamate (R01090, EC 2.6.1.42). Catalysed by branched-chain amino acid aminotransferase: K7T73_08410.
  Butanoyl-CoA <=> Crotonoyl-CoA. Butanoyl-CoA + FAD <=> FADH2 + Crotonoyl-CoA (R01175, EC 1.3.8.1). Catalysed by butyryl-CoA dehydrogenase: K7T73_18905.
  Apo-[acyl-carrier protein] <=> Acyl-carrier protein. CoA + Apo-[acyl-carrier protein] <=> Adenosine 3',5'-bisphosphate + Acyl-carrier protein (R01625, EC 2.7.8.7). Catalysed by holo-[acyl-carrier protein] synthase: acpS (K7T73_01760).
  N-Acetylornithine <=> N-Acetyl-L-glutamate 5-semialdehyde. N-Acetylornithine + 2-Oxoglutarate <=> N-Acetyl-L-glutamate 5-semialdehyde + L-Glutamate (R02283, EC 2.6.1.11). Catalysed by acetylornithine/N-succinyldiaminopimelate aminotransferase: K7T73_02410.
  N6-Acetyl-LL-2,6-diaminoheptanedioate <=> LL-2,6-Diaminoheptanedioate. N6-Acetyl-LL-2,6-diaminoheptanedioate + H2O <=> Acetate + LL-2,6-Diaminoheptanedioate (R02733, EC 3.5.1.47). Catalysed by N-acetyldiaminopimelate deacetylase: K7T73_05420.
  (R,R)-Butane-2,3-diol <=> (R)-Acetoin. (R,R)-Butane-2,3-diol + NAD+ <=> (R)-Acetoin + NADH + H+ (R02946, EC 1.1.1.4). Catalysed by meso-butanediol dehydrogenase / (S,S)-butanediol dehydrogenase / diacetyl reductase: K7T73_21800.
  (S)-3-Hydroxybutanoyl-CoA <=> Crotonoyl-CoA. (S)-3-Hydroxybutanoyl-CoA <=> Crotonoyl-CoA + H2O (R03026, EC 4.2.1.150, 4.2.1.17). Catalysed by enoyl-CoA hydratase: K7T73_17850; short-chain-enoyl-CoA hydratase: K7T73_06725, K7T73_17825.
  (S)-2-Methylbutanoyl-CoA <=> 2-Methylbut-2-enoyl-CoA. (S)-2-Methylbutanoyl-CoA + Acceptor <=> 2-Methylbut-2-enoyl-CoA + Reduced acceptor (R03172, EC 1.3.8.1). Catalysed by butyryl-CoA dehydrogenase: K7T73_18905.
  Links (S)-2-Methylbutanoyl-CoA and CoA. (S)-2-Methylbutanoyl-CoA + Enzyme N6-(dihydrolipoyl)lysine <=> CoA + [Dihydrolipoyllysine-residue (2-methylpropanoyl)transferase] S-(2-methylbutanoyl)dihydrolipoyllysine (R03174, EC 2.3.1.168). Catalysed by 2-oxoisovalerate dehydrogenase E2 component (dihydrolipoyl transacylase): K7T73_12065, K7T73_17780.
  (S,S)-Butane-2,3-diol <=> (S)-Acetoin. (S,S)-Butane-2,3-diol + NAD+ <=> (S)-Acetoin + NADH + H+ (R03707, EC 1.1.1.76). Catalysed by meso-butanediol dehydrogenase / (S,S)-butanediol dehydrogenase / diacetyl reductase: K7T73_21800.
  5-Phosphoribosylamine <=> 5'-Phosphoribosylglycinamide. ATP + 5-Phosphoribosylamine + Glycine <=> ADP + Orthophosphate + 5'-Phosphoribosylglycinamide (R04144, EC 6.3.4.13). Catalysed by phosphoribosylamine---glycine ligase: purD (K7T73_02315).
  5'-Phosphoribosylglycinamide <=> 5'-Phosphoribosyl-N-formylglycinamide. 10-Formyltetrahydrofolate + 5'-Phosphoribosylglycinamide <=> Tetrahydrofolate + 5'-Phosphoribosyl-N-formylglycinamide (R04325, EC 2.1.2.2). Catalysed by phosphoribosylglycinamide formyltransferase 1: purN (K7T73_02305).
  5'-Phosphoribosyl-N-formylglycinamide <=> 2-(Formamido)-N1-(5'-phosphoribosyl)acetamidine. ATP + 5'-Phosphoribosyl-N-formylglycinamide + L-Glutamine + H2O <=> ADP + Orthophosphate + 2-(Formamido)-N1-(5'-phosphoribosyl)acetamidine + L-Glutamate (R04463, EC 6.3.5.3). Catalysed by phosphoribosylformylglycinamidine synthase subunit PurS: purS (K7T73_02280); phosphoribosylformylglycinamidine synthase subunit PurQ / glutaminase: purQ; phosphoribosylformylglycinamidine synthase subunit PurL: purL (K7T73_02290).
  2-(Formamido)-N1-(5'-phosphoribosyl)acetamidine <=> Aminoimidazole ribotide. ATP + 2-(Formamido)-N1-(5'-phosphoribosyl)acetamidine <=> ADP + Orthophosphate + Aminoimidazole ribotide (R04208, EC 6.3.3.1). Catalysed by phosphoribosylformylglycinamidine cyclo-ligase: purM (K7T73_02300).
  Aminoimidazole ribotide <=> 5-Carboxyamino-1-(5-phospho-D-ribosyl)imidazole. ATP + Aminoimidazole ribotide + HCO3- <=> ADP + Orthophosphate + 5-Carboxyamino-1-(5-phospho-D-ribosyl)imidazole (R07404, EC 6.3.4.18). Catalysed by 5-(carboxyamino)imidazole ribonucleotide synthase: purK (K7T73_02265).
  5-Carboxyamino-1-(5-phospho-D-ribosyl)imidazole <=> 1-(5-Phospho-D-ribosyl)-5-amino-4-imidazolecarboxylate (R07405, EC 5.4.99.18). Catalysed by 5-(carboxyamino)imidazole ribonucleotide mutase: purE (K7T73_02260).
  1-(5-Phospho-D-ribosyl)-5-amino-4-imidazolecarboxylate <=> 1-(5'-Phosphoribosyl)-5-amino-4-(N-succinocarboxamide)-imidazole. ATP + 1-(5-Phospho-D-ribosyl)-5-amino-4-imidazolecarboxylate + L-Aspartate <=> ADP + Orthophosphate + 1-(5'-Phosphoribosyl)-5-amino-4-(N-succinocarboxamide)-imidazole (R04591, EC 6.3.2.6). Catalysed by phosphoribosylaminoimidazole-succinocarboxamide synthase: K7T73_02275, K7T73_19315.
  1-(5'-Phosphoribosyl)-5-amino-4-(N-succinocarboxamide)-imidazole <=> 1-(5'-Phosphoribosyl)-5-amino-4-imidazolecarboxamide. 1-(5'-Phosphoribosyl)-5-amino-4-(N-succinocarboxamide)-imidazole <=> Fumarate + 1-(5'-Phosphoribosyl)-5-amino-4-imidazolecarboxamide (R04559, EC 4.3.2.2). Catalysed by adenylosuccinate lyase: purB (K7T73_02270).
  1-(5'-Phosphoribosyl)-5-amino-4-imidazolecarboxamide <=> 1-(5'-Phosphoribosyl)-5-formamido-4-imidazolecarboxamide. 10-Formyltetrahydrofolate + 1-(5'-Phosphoribosyl)-5-amino-4-imidazolecarboxamide <=> Tetrahydrofolate + 1-(5'-Phosphoribosyl)-5-formamido-4-imidazolecarboxamide (R04560, EC 2.1.2.3). Catalysed by phosphoribosylaminoimidazolecarboxamide formyltransferase / IMP cyclohydrolase: purH.
  (2S,3S)-3-Hydroxy-2-methylbutanoyl-CoA <=> 2-Methylbut-2-enoyl-CoA. (2S,3S)-3-Hydroxy-2-methylbutanoyl-CoA <=> 2-Methylbut-2-enoyl-CoA + H2O (R04204, EC 4.2.1.17). Catalysed by enoyl-CoA hydratase: K7T73_17850.
  N6-Acetyl-LL-2,6-diaminoheptanedioate <=> N-Acetyl-L-2-amino-6-oxopimelate. N6-Acetyl-LL-2,6-diaminoheptanedioate + 2-Oxoglutarate <=> N-Acetyl-L-2-amino-6-oxopimelate + L-Glutamate (R04467, EC 2.6.1.-). Catalysed by aminotransferase: K7T73_05365.
  2-Octaprenyl-6-methoxy-1,4-benzoquinone <=> 2-Octaprenyl-3-methyl-6-methoxy-1,4-benzoquinone. 2-Octaprenyl-6-methoxy-1,4-benzoquinone + S-Adenosyl-L-methionine <=> 2-Octaprenyl-3-methyl-6-methoxy-1,4-benzoquinone + S-Adenosyl-L-homocysteine (R04990). Catalysed by demethylmenaquinone methyltransferase / 2-methoxy-6-polyprenyl-1,4-benzoquinol methylase: K7T73_11610.
  meso-2,3-Butanediol <=> (R)-Acetoin. meso-2,3-Butanediol + NAD+ <=> (R)-Acetoin + NADH + H+ (R10505, EC 1.1.1.-). Catalysed by meso-butanediol dehydrogenase / (S,S)-butanediol dehydrogenase / diacetyl reductase: K7T73_21800.
  D-Fructose <=> D-Fructose 6-phosphate. ATP + D-Fructose <=> ADP + D-Fructose 6-phosphate (R00760, EC 2.7.1.4). Catalysed by fructokinase: K7T73_02585.
  (S)-3-Methyl-2-oxopentanoic acid + Enzyme N6-(lipoyl)lysine <=> [Dihydrolipoyllysine-residue (2-methylpropanoyl)transferase] S-(2-methylbutanoyl)dihydrolipoyllysine + CO2 (R04225, EC 1.2.4.4). Catalysed by 2-oxoisovalerate dehydrogenase E1 component subunit alpha: K7T73_12075, pdhA (K7T73_17790); 2-oxoisovalerate dehydrogenase E1 component subunit beta: K7T73_12070, K7T73_17300, K7T73_17785.
  Enzyme N6-(dihydrolipoyl)lysine + NAD+ <=> Enzyme N6-(lipoyl)lysine + NADH + H+ (R07618, EC 1.8.1.4). Catalysed by dihydrolipoyl dehydrogenase: lpdA.

Other genes on the map:
  K7T73_03130: nitric oxide synthase oxygenase [K00491; EC 1.14.14.47]
  plsX (K7T73_06050): phosphate acyltransferase PlsX [K03621; EC 2.3.1.274]
  K7T73_19180: carbon-nitrogen hydrolase [K12251; EC 3.5.1.53]
  K7T73_02145: hypothetical protein [K19200]
  K7T73_21435: IucA/IucC family siderophore biosynthesis protein [K24109; EC 6.3.2.-]

This pathway is Biosynthesis of secondary metabolites - Pseudobacillus badius.
KEGG pathway bbad01110

Modules complete in this genome:
  Lysine biosynthesis, DAP aminotransferase pathway, aspartate => lysine (M00527)
  Valine/isoleucine biosynthesis, pyruvate => valine / 2-oxobutanoate => isoleucine (M00019)
  Cysteine biosynthesis, serine => cysteine (M00021)
  Shikimate pathway, phosphoenolpyruvate + erythrose-4P => chorismate (M00022)
  Tryptophan biosynthesis, chorismate => tryptophan (M00023)
  Riboflavin biosynthesis, plants and bacteria, GTP => riboflavin/FMN/FAD (M00125)
  C10-C20 isoprenoid biosynthesis, bacteria (M00364)
  Histidine biosynthesis, PRPP => histidine (M00026)
  Glyoxylate cycle (M00012)
  Menaquinone biosynthesis, chorismate (+ polyprenyl-PP) => menaquinol (M00116)
  Pantothenate biosynthesis, valine/L-aspartate => pantothenate (M00119)
  Threonine biosynthesis, aspartate => homoserine => threonine (M00018)
  C5 isoprenoid biosynthesis, non-mevalonate pathway (M00096)
  Leucine biosynthesis, 2-oxoisovalerate => 2-oxoisocaproate (M00432)
  Siroheme biosynthesis, glutamyl-tRNA => siroheme (M00846)

Related pathways:
  Glycolysis / Gluconeogenesis; Citrate cycle (TCA cycle); Pentose phosphate pathway; Steroid biosynthesis; Ubiquinone and other terpenoid-quinone biosynthesis; Arginine biosynthesis; Purine metabolism; Alanine, aspartate and glutamate metabolism; Glycine, serine and threonine metabolism; Monobactam biosynthesis; Cysteine and methionine metabolism; Valine, leucine and isoleucine degradation; Valine, leucine and isoleucine biosynthesis; Lysine biosynthesis; Carbapenem biosynthesis; Histidine metabolism; Tryptophan metabolism; Phenylalanine, tyrosine and tryptophan biosynthesis; Novobiocin biosynthesis; Cyanoamino acid metabolism; Starch and sucrose metabolism; Streptomycin biosynthesis; Glycerophospholipid metabolism; alpha-Linolenic acid metabolism; Glyoxylate and dicarboxylate metabolism; Butanoate metabolism; Riboflavin metabolism; Pantothenate and CoA biosynthesis; Porphyrin metabolism; Terpenoid backbone biosynthesis; Sesquiterpenoid and triterpenoid biosynthesis; Biosynthesis of various other secondary metabolites; Biosynthesis of various antibiotics; Biosynthesis of various plant secondary metabolites; Biosynthesis of siderophore group nonribosomal peptides
